# Degradation of aromatic compounds - Treponema primitia
KEGG pathway tpi01220
Organism: Treponema primitia (Prokaryotes > Bacteria > Spirochaetota > Treponema)
Projected from a reference pathway through KEGG orthologs, so not all of it need apply to this organism.
Class: Pathway map

[Reactions]
- Catechol => 2-Hydroxymuconate semialdehyde. Catechol + Oxygen <=> 2-Hydroxymuconate semialdehyde (R00816, EC 1.13.11.2). Catalysed by catechol 2,3-dioxygenase: TREPR_1326.
- 2-Hydroxymuconate semialdehyde => 2-Hydroxy-2,4-pentadienoate. 2-Hydroxy-2,4-pentadienoate + Formate <=> 2-Hydroxymuconate semialdehyde + H2O (R02604, EC 3.7.1.9). Catalysed by 2-hydroxymuconate-semialdehyde hydrolase: TREPR_1321.
- 2-Hydroxy-2,4-pentadienoate => 4-Hydroxy-2-oxopentanoate. 2-Hydroxy-2,4-pentadienoate + H2O <=> 4-Hydroxy-2-oxopentanoate (R02601, EC 4.2.1.80). Catalysed by 2-keto-4-pentenoate hydratase: TREPR_1322.
- 4-Hydroxy-2-oxopentanoate => Pyruvate + Acetaldehyde. Acetaldehyde + Pyruvate <=> 4-Hydroxy-2-oxopentanoate (R00750, EC 4.1.3.39). Catalysed by 4-hydroxy 2-oxovalerate aldolase: dmpG (TREPR_1324).
- Acetaldehyde => Acetyl-CoA. Acetaldehyde + CoA + NAD+ <=> Acetyl-CoA + NADH + H+ (R00228, EC 1.2.1.10). Catalysed by acetaldehyde dehydrogenase / alcohol dehydrogenase: TREPR_3297; acetaldehyde dehydrogenase: TREPR_1323.
- 4-Methylcatechol => 2-Hydroxy-5-methyl-cis,cis-muconic semialdehyde. 4-Methylcatechol + Oxygen <=> 2-Hydroxy-5-methyl-cis,cis-muconic semialdehyde (R05295, EC 1.13.11.2). Catalysed by catechol 2,3-dioxygenase: TREPR_1326.
- 2-Hydroxy-5-methyl-cis,cis-muconic semialdehyde => 2-Hydroxy-cis-hex-2,4-dienoate. 2-Hydroxy-5-methyl-cis,cis-muconic semialdehyde + H2O <=> Formate + 2-Hydroxy-cis-hex-2,4-dienoate (R05865, EC 3.7.1.9). Catalysed by 2-hydroxymuconate-semialdehyde hydrolase: TREPR_1321.
- 2-Carboxy-2,5-dihydro-5-oxofuran-2-acetate => 2-Oxo-2,3-dihydrofuran-5-acetate. 2-Carboxy-2,5-dihydro-5-oxofuran-2-acetate <=> 2-Oxo-2,3-dihydrofuran-5-acetate + CO2 (R03470, EC 4.1.1.44). Catalysed by 4-carboxymuconolactone decarboxylase: TREPR_3678.
- 2,3-Dihydroxytoluene => 2-Hydroxy-6-keto-2,4-heptadienoate. 2,3-Dihydroxytoluene + Oxygen <=> 2-Hydroxy-6-keto-2,4-heptadienoate (R04089, EC 1.13.11.2). Catalysed by catechol 2,3-dioxygenase: TREPR_1326.
- 3-Vinylcatechol => 2-Hydroxy-6-oxoocta-2,4,7-trienoate. 3-Vinylcatechol + Oxygen <=> 2-Hydroxy-6-oxoocta-2,4,7-trienoate (R05404, EC 1.13.11.2). Catalysed by catechol 2,3-dioxygenase: TREPR_1326.
- 2-Hydroxy-6-oxoocta-2,4,7-trienoate => Acrylic acid + 2-Hydroxy-2,4-pentadienoate. 2-Hydroxy-6-oxoocta-2,4,7-trienoate + H2O <=> 2-Hydroxy-2,4-pentadienoate + Acrylic acid (R05362, EC 3.7.1.9). Catalysed by 2-hydroxymuconate-semialdehyde hydrolase: TREPR_1321.
- 1-Hydroxymethylnaphthalene => 1-Naphthaldehyde. 1-Hydroxymethylnaphthalene + NAD+ <=> 1-Naphthaldehyde + NADH + H+ (R06917, EC 1.1.1.1). Catalysed by acetaldehyde dehydrogenase / alcohol dehydrogenase: TREPR_3297.
- (2-Naphthyl)methanol => 2-Naphthaldehyde. (2-Naphthyl)methanol + NAD+ <=> 2-Naphthaldehyde + NADH + H+ (R06927, EC 1.1.1.1). Catalysed by acetaldehyde dehydrogenase / alcohol dehydrogenase: TREPR_3297.

[Modules complete in this genome]
- Catechol meta-cleavage, catechol => acetyl-CoA / 4-methylcatechol => propanoyl-CoA (M00569)
